SRR9220072.asm1 (Gibbons-Lab/2021_microbiome_course_data): Transport, Outer Membrane
Organism: an organism or community that the file does not name
24 reactions.
The model file names no subsystems; reactions are grouped by the subsystem or pathway that their identifiers have in BiGG, VMH, KEGG or MetaCyc, so a group may be only a fragment of its pathway.

1. 1,4-alpha-D-glucan transport via diffusion (extracellular to periplasm) irreversible (14GLUCANtexi), EC 2.4.1.161
   1,4-alpha-D-glucan [extracellular space] => 1,4-alpha-D-glucan [periplasm]

2. 2 5 diketo D gluconate transport via diffusion  extracellular to periplasm (25DKGLCNtex)
   2,5-diketo-D-gluconate [extracellular space] <=> 2,5-diketo-D-gluconate [periplasm]

3. 3OXOADPt LPAREN ex RPAREN (3OXOADPt_ex)
   3-Oxoadipate [extracellular space] <=> 3-Oxoadipate [periplasm]

4. Protocatechuate outher membrane transport (3_4DHBZt2)
   3,4-Dihydroxybenzoate [extracellular space] <=> 3,4-Dihydroxybenzoate [periplasm]

5. 4-Hydroxybenzoate transport (extracellular) (4HBZtex)
   4-Hydroxybenzoate [extracellular space] <=> 4-Hydroxybenzoate [periplasm]

6. 4 Oxopentanoate transport via diffusion (4OXPTNtex)
   4 Oxopentanoate [extracellular space] <=> 4 Oxopentanoate [periplasm]

7. Adenosine transport via diffusion (extracellular to periplasm) (ADNtex)
   Adenosine [extracellular space] <=> Adenosine [periplasm]

8. Benzyl alcohol transport via diffusion (extraorganism to periplasm) (BZALCtex)
   Benzyl alcohol [periplasm] <=> Benzyl alcohol [extracellular space]

9. Co transport via diffusion (extracellular to periplasm) (COt_1)
   Carbon monoxide [extracellular space] <=> Carbon monoxide [periplasm]
   Genes: none (spontaneous)

10. Creatine transport via diffusion  extracellular to periplasm (CREATtex)
   Creatine cytosol [extracellular space] <=> Creatine cytosol [periplasm]

11. Creatinine transport via diffusion  extracellular to periplasm (CRTNtex)
   Creatinine [extracellular space] <=> Creatinine [periplasm]

12. Ferric-dicitrate transport via ton system (extracellular) (FE3DCITtonex)
   Fe(III)dicitrate [extracellular space] + H+ [periplasm] => Fe(III)dicitrate [periplasm] + H+ [cytosol]

13. Fe-enterobactin transport via ton system (extracellular) (FEENTERtonex)
   Fe-enterobactin [extracellular space] + H+ [periplasm] => Fe-enterobactin [periplasm] + H+ [cytosol]

14. Glutarate transport via diffusion  extracellular to periplasm (GLUTARtex)
   Glutarate [extracellular space] <=> Glutarate [periplasm]

15. Bicarbonate transport via diffusion (extracellular to periplasm) (HCO3tex)
   Bicarbonate [extracellular space] <=> Bicarbonate [periplasm]

16. MaltoseMaltotriose transport via diffusion (extracellular to periplasm) irreversible (MALTtexi)
   Maltose [extracellular space] => Maltose [periplasm]

17. Phenylethanol transport difusion (PEALtex)
   Phenylethyl alcohol [extracellular space] <=> Phenylethyl alcohol [periplasm]

18. R 3 Hydroxy acid transport diffusion C100  extracellular to periplasm (RHA100tex)
   3 hydroxydecanoic acid [periplasm] <=> 3 hydroxydecanoic acid [extracellular space]

19. R 3 Hydroxy acid transport diffusion C101  extracellular to periplasm (RHA101tex)
   3 Hydroxy 4Z decenic acid [periplasm] <=> 3 Hydroxy 4Z decenic acid [extracellular space]

20. R 3 Hydroxy acid transport diffusion C140  extracellularperiplasm (RHA140tex)
   3 Hydroxytetradecanoic acid [periplasm] <=> 3 Hydroxytetradecanoic acid [extracellular space]

21. R 3 Hydroxy acid transport diffusion C80  extracellular to periplasm (RHA80tex)
   3 hydroxyoctanoic acid [periplasm] <=> 3 hydroxyoctanoic acid [extracellular space]

22. Salmochelin S4 Fe III transport via ton system extracellular (SALCHS4FEtonex)
   H+ [periplasm] + Salmochelin-S4-Fe-III [extracellular space] => H+ [cytosol] + Salmochelin-S4-Fe-III [periplasm]

23. Trinitrotoluene transport via diffusion  extracellular to periplasm  irreversible (TNTtex)
   2 4 6 Trinitrotoluene [extracellular space] => 2 4 6 Trinitrotoluene [periplasm]

24. Uridine transport via diffusion (extracellular to periplasm) (URItex)
   Uridine [extracellular space] <=> Uridine [periplasm]